EMBL GEMs Olsenella umbonata KHGC19: Threonine and Lysine Metabolism
Organism: Olsenella umbonata KHGC19
12 reactions and 13 genes.
The model file names no subsystems; reactions are grouped by the subsystem or pathway that their identifiers have in BiGG, VMH, KEGG or MetaCyc, so a group may be only a fragment of its pathway.

1. Aspartate kinase (ASPK), EC 2.7.2.4
   L-Aspartate + ATP <=> 4-Phospho-L-aspartate + ADP  (cytosol)
   Genes: WP_078686874.1

2. Aspartate-semialdehyde dehydrogenase (ASAD), EC 1.2.1.11
   L-Aspartate 4-semialdehyde + Nicotinamide adenine dinucleotide phosphate + Phosphate <=> 4-Phospho-L-aspartate + H+ + Nicotinamide adenine dinucleotide phosphate - reduced  (cytosol)
   Genes: WP_078686873.1

3. Homoserine dehydrogenase (NADPH) (HSDy), EC 1.1.1.3
   L-Homoserine + Nicotinamide adenine dinucleotide phosphate <=> L-Aspartate 4-semialdehyde + H+ + Nicotinamide adenine dinucleotide phosphate - reduced  (cytosol)
   Genes: WP_091008315.1

4. Dihydrodipicolinate synthase (DHDPS)
   L-Aspartate 4-semialdehyde + Pyruvate => 2,3-Dihydrodipicolinate + H+ + 2 H2O  (cytosol)
   Genes: WP_091008075.1

5. Dihydrodipicolinate reductase (NADPH) (DHDPRy), EC 1.3.1.26
   2,3-Dihydrodipicolinate + H+ + Nicotinamide adenine dinucleotide phosphate - reduced => Nicotinamide adenine dinucleotide phosphate + 2,3,4,5-Tetrahydrodipicolinate  (cytosol)
   Genes: WP_091008077.1

6. Tetrahydrodipicolinate succinylase (THDPS), EC 2.3.1.117
   H2O + Succinyl-CoA + 2,3,4,5-Tetrahydrodipicolinate => Coenzyme A + N-Succinyl-2-L-amino-6-oxoheptanedioate  (cytosol)
   Genes: WP_091007765.1

7. Succinyldiaminopimelate transaminase (SDPTA), EC 2.6.1.17
   2-Oxoglutarate + N-Succinyl-LL-2,6-diaminoheptanedioate <=> L-Glutamate + N-Succinyl-2-L-amino-6-oxoheptanedioate  (cytosol)

8. Homoserine kinase (HSK), EC 2.7.1.39
   ATP + L-Homoserine => ADP + H+ + O-Phospho-L-homoserine  (cytosol)
   Genes: WP_078686877.1

9. Threonine synthase (THRS), EC 4.2.3.1
   H2O + O-Phospho-L-homoserine => Phosphate + L-Threonine  (cytosol)
   Genes: WP_091008319.1

10. Succinyl-diaminopimelate desuccinylase (SDPDS), EC 3.5.1.18
   H2O + N-Succinyl-LL-2,6-diaminoheptanedioate => LL-2,6-Diaminoheptanedioate + Succinate  (cytosol)
   Genes: WP_078687095.1 or WP_091007738.1 or WP_091008067.1 or WP_091009765.1

11. Diaminopimelate epimerase (DAPE), EC 5.1.1.7
   LL-2,6-Diaminoheptanedioate <=> Meso-2,6-Diaminoheptanedioate  (cytosol)

12. Diaminopimelate decarboxylase (DAPDC), EC 4.1.1.20
   Meso-2,6-Diaminoheptanedioate + H+ => CO2 + L-Lysine  (cytosol)
   Genes: WP_078686634.1